Oxidative Phosphorylation in Bacteroides thetaiotaomicron
Subsystem of KBase model GCF_001314975.1, a genome-scale metabolic model of Bacteroides thetaiotaomicron. It holds 7 reactions and 7 genes.
The model file names no subsystems; reactions are grouped by the subsystem or pathway that their identifiers have in BiGG, VMH, KEGG or MetaCyc, so a group may be only a fragment of its pathway.

1. hydrogenase (ubiquinone-8: 2 protons), EC 1.18.99.1
   2 H+ [cytosol] + H2 [cytosol] + Ubiquinone-8 [cytosol] → 2 H+ [extracellular space] + Ubiquinol-8 [cytosol]
   Genes: Btheta7330_RS13795

2. succinate dehyrdogenase
   FADH2 + Ubiquinone-8 → FAD + H+ + Ubiquinol-8  (cytosol)
   Genes: Btheta7330_RS00320 and Btheta7330_RS00325

3. quinone reductase, EC 1.6.5.2, 1.6.5.3
   NADH + H+ + 2-Demethylmenaquinone 8 → NAD + 2-Demethylmenaquinol 8  (cytosol)
   Genes: Btheta7330_RS08115

4. NADH dehydrogenase (demethylmenaquinone-8 & 2.8 protons), EC 1.6.5.3
   NADH [cytosol] + 3.8 H+ [cytosol] + 2-Demethylmenaquinone 8 [cytosol] ⇌ NAD [cytosol] + 2.8 H+ [extracellular space] + 2-Demethylmenaquinol 8 [cytosol]
   Genes: Btheta7330_RS15305

5. NADH dehydrogenase (menaquinone-8 & 0 protons), EC 1.6.5.3
   NADH + H+ + Menaquinone 8 → NAD + Menaquinol 8  (cytosol)
   Genes: Btheta7330_RS08115

6. cytochrome oxidase bd (menaquinol-8: 2 protons)
   0.5 O2 [cytosol] + 2 H+ [cytosol] + Menaquinol 8 [cytosol] → H2O [cytosol] + 2 H+ [extracellular space] + Menaquinone 8 [cytosol]
   Genes: Btheta7330_RS13795 or Btheta7330_RS13790 or Btheta7330_RS00330

7. NADH dehydrogenase (menaquinone-8 & 2 protons), EC 1.6.5.3
   NADH [cytosol] + 3 H+ [cytosol] + Menaquinone 8 [cytosol] → NAD [cytosol] + 2 H+ [extracellular space] + Menaquinol 8 [cytosol]
   Genes: Btheta7330_RS15305

Genes: Btheta7330_RS13795, Btheta7330_RS00320, Btheta7330_RS00325, Btheta7330_RS08115, Btheta7330_RS15305, Btheta7330_RS13790, Btheta7330_RS00330